One subsystem of . (ModelSEED/MicrobiomeNotebooks), a genome-scale metabolic model of Hominimerdicola alba: 6 reactions and 1 gene.
The model file names no subsystems; reactions are grouped by the subsystem or pathway that their identifiers have in BiGG, VMH, KEGG or MetaCyc, so a group may be only a fragment of its pathway.

1. ATP:riboflavin 5'-phosphotransferase, EC 2.7.1.26
   ATP + Riboflavin ⇌ ADP + FMN + H+  (cytosol)
   Genes: OOIBGL_03970

2. ATP:FMN adenylyltransferase, EC 2.7.7.2
   ATP + FMN → PPi + FAD  (cytosol)
   Genes: OOIBGL_03970

3. GTP 7,8-8,9-dihydrolase (diphosphate-forming), EC 3.5.4.25
   3 H2O + GTP → 2,5-Diamino-6-(5'-phosphoribosylamino)-4-pyrimidineone + PPi + Formate + 3 H+  (cytosol)

4. 2,5-Diamino-6-hydroxy-4-(5-phosphoribosylamino)-pyrimidine 2-aminohydrolase, EC 3.5.4.26
   H2O + H+ + 2,5-Diamino-6-(5'-phosphoribosylamino)-4-pyrimidineone → 5-Amino-6--5-phosphoribosylaminouracil + NH3  (cytosol)

5. 5-amino-6-(5-phosphoribitylamino)uracil:NADP+ 1'-oxidoreductase, EC 1.1.1.193
   NADPH + H+ + 5-Amino-6--5-phosphoribosylaminouracil → NADP + 5-Amino-6--5-phosphoribitylaminouracil  (cytosol)

6. pyrimidine phosphatase, EC 3.1.3.-, 3.1.3.104
   5-Amino-6--5-phosphoribitylaminouracil + H2O → 4--1-D-Ribitylamino-5-aminouracil + Phosphate  (cytosol)

Subsystem: Riboflavin metabolism